KBase model GCF_000189415.1: Cysteine and methionine metabolism
Organism: Weeksella virosa DSM 16922
9 reactions and 7 genes.
The model file names no subsystems; reactions are grouped by the subsystem or pathway that their identifiers have in BiGG, VMH, KEGG or MetaCyc, so a group may be only a fragment of its pathway.

- Acetyl-CoA + L-Serine => CoA + O-Acetyl-L-serine in the cytosol. acetyl-CoA:L-serine O-acetyltransferase (EC 2.3.1.30), encoded by WEEVI_RS06745.
- H2S + O-Acetyl-L-serine => Acetate + L-Cysteine in the cytosol. O3-acetyl-L-serine:hydrogen-sulfide 2-amino-2-carboxyethyltransferase (EC 2.5.1.47, 2.5.1.65), encoded by WEEVI_RS06740.
- H2O + L-Cysteine => NH3 + Pyruvate + H+ + H2S in the cytosol. L-Cysteine hydrogen-sulfide-lyase (deaminating; pyruvate-forming) (EC 4.1.99.1, 4.4.1.1, 4.4.1.28), encoded by WEEVI_RS05930.
- H2O + 5-Methylthioadenosine <=> Adenine + 5-Methylthio-D-ribose in the cytosol. Methylthioadenosine methylthioribohydrolase (EC 3.2.2.16, 3.2.2.9), encoded by WEEVI_RS08210.
- H2O + S-Adenosyl-homocysteine <=> Adenine + S-Ribosylhomocysteine in the cytosol. S-Adenosyl-L-homocysteine homocysteinylribohydrolase (EC 3.2.2.9), encoded by WEEVI_RS08210.
- H2O + S-Adenosyl-homocysteine <=> Homocysteine + Adenosine in the cytosol. S-Adenosyl-L-homocysteine hydrolase (EC 3.3.1.1), encoded by WEEVI_RS03865.
- Homocysteine + 5-Methyltetrahydrofolate => L-Methionine + Tetrahydrofolate in the cytosol. 5-Methyltetrahydrofolate:L-homocysteine S-methyltransferase (EC 2.1.1.13), no gene assigned.
- H2O + ATP + L-Methionine => Phosphate + PPi + S-Adenosyl-L-methionine + H+ in the cytosol. ATP:L-methionine S-adenosyltransferase (EC 2.5.1.6), encoded by WEEVI_RS00070.
- H2O + L-Methionine + trdox <=> L-Methionine S-oxide + trdrd in the cytosol. L-methionine:oxidized-thioredoxin S-oxidoreductase (EC 1.8.4.13, 1.8.4.14), encoded by WEEVI_RS00060.

Genes: WEEVI_RS06745, WEEVI_RS08210, WEEVI_RS06740, WEEVI_RS05930, WEEVI_RS00070, WEEVI_RS00060, WEEVI_RS03865